AGORA2 Escherichia coli O157 H7 str H093800014: Glyoxylate and dicarboxylate metabolism
Organism: Escherichia coli O157 H7 str H093800014
13 reactions and 19 genes.

1. Formate Dehydrogenase (FDH), EC 1.2.1.2
   Formate + Nicotinamide adenine dinucleotide -> Carbon dioxide + Nicotinamide adenine dinucleotide - reduced  (cytosol)
   Genes: QZ19_RS17325 or (QZ19_RS17315 or QZ19_RS17310) or QZ19_RS17320 or QZ19_RS18490 or QZ19_RS18480 or QZ19_RS18485 or QZ19_RS18500

2. Glycolaldehyde dehydrogenase (GCALDDr), EC 1.2.1.21
   glycolaldehyde + Water + Nicotinamide adenine dinucleotide <-> glycolate + 2 proton + Nicotinamide adenine dinucleotide - reduced  (cytosol)
   Genes: QZ19_RS10970

3. Glyoxylate synthase, reversible (GLXS), EC 2.3.3.9
   Coenzyme A + proton + L-malate <-> Acetyl-CoA + glyoxylate + Water  (cytosol)
   Genes: 1240385.3.4103_44.peg

4. glyoxalate carboligase (GLXCL), EC 4.1.1.47
   2 glyoxylate + proton -> 2-Hydroxy-3-oxopropanoate + Carbon dioxide  (cytosol)
   Genes: QZ19_RS22180

5. hydroxypyruvate isomerase (HPYRI), EC 5.3.1.22
   3-hydroxypyruvate <-> 2-Hydroxy-3-oxopropanoate  (cytosol)
   Genes: QZ19_RS22185

6. tartronate semialdehyde reductase irreversible (TRSAR)
   2-Hydroxy-3-oxopropanoate + proton + Nicotinamide adenine dinucleotide - reduced -> D-glycerate + Nicotinamide adenine dinucleotide  (cytosol)
   Genes: QZ19_RS21125 or QZ19_RS22190

7. tartronate semialdehyde reductase, NADP (TRSARry), EC 1.1.1.60
   2-Hydroxy-3-oxopropanoate + proton + Nicotinamide adenine dinucleotide phosphate - reduced <-> D-glycerate + Nicotinamide adenine dinucleotide phosphate  (cytosol)
   Genes: QZ19_RS22190 or QZ19_RS21125

8. lacaldehyde reductase (S-propane-1,2-diol forming) (LCARS), EC 1.1.1.77
   proton + (S)-lactaldehyde + Nicotinamide adenine dinucleotide - reduced <-> (S)-propane-1,2-diol + Nicotinamide adenine dinucleotide  (cytosol)
   Genes: QZ19_RS06335

9. Phosphoglycolate Phosphatase (PGLYCP), EC 3.1.3.18
   2-phosphonatoglycolate(3-) + Water -> glycolate + hydrogenphosphate  (cytosol)
   Genes: QZ19_RS01740

10. (R,R)-tartrate carboxy-lyase (D-glycerate-forming), irreversible (TARCGLYLi)
   proton + L-tartrate -> Carbon dioxide + D-glycerate  (cytosol)
   Genes: QZ19_RS12635 and QZ19_RS12635

11. L(+)-tartrate dehydratase (TARTD), EC 4.2.1.32
   L-tartrate -> Water + Oxaloacetate  (cytosol)
   Genes: QZ19_RS17080 or QZ19_RS17075

12. tartrate dehydrogenase (TARTRDH), EC 1.1.1.93
   Nicotinamide adenine dinucleotide + L-tartrate <-> proton + Nicotinamide adenine dinucleotide - reduced + Oxaloglycolate  (cytosol)
   Genes: QZ19_RS12635 and QZ19_RS12635

13. meso-Tartaric acid:NAD+ oxidoreductase (TARTRDH2), EC 1.1.1.93
   Nicotinamide adenine dinucleotide + meso-Tartrate <-> proton + Nicotinamide adenine dinucleotide - reduced + Oxaloglycolate  (cytosol)
   Genes: QZ19_RS12635 and QZ19_RS12635

Genes: QZ19_RS17325, QZ19_RS17315, QZ19_RS17310, QZ19_RS17320, QZ19_RS18490, QZ19_RS18480, QZ19_RS18485, QZ19_RS18500, QZ19_RS10970, QZ19_RS22180, 1240385.3.4103_44.peg, QZ19_RS22185, QZ19_RS06335, QZ19_RS01740, QZ19_RS12635, QZ19_RS17080, QZ19_RS17075, QZ19_RS21125, QZ19_RS22190